One subsystem of BiGGr 562_46750, a genome-scale metabolic model of Escherichia coli (genome 562.46750): 10 reactions and 9 genes.
The model file names no subsystems; reactions are grouped by the subsystem or pathway that their identifiers have in BiGG, VMH, KEGG or MetaCyc, so a group may be only a fragment of its pathway.

1. phosphoribosylpyrophosphate synthetase, EC 2.7.6.1
   ATP(4-) + D-ribofuranose 5-phosphate(2-) <-> adenosine 5'-monophosphate(2-) + hydron + 5-O-phosphonato-alpha-D-ribofuranosyl diphosphate(5-)  (cytosol)
   Genes: HAKCLJGL_02992

2. ATP phosphoribosyltransferase, EC 2.4.2.17
   ATP(4-) + 5-O-phosphonato-alpha-D-ribofuranosyl diphosphate(5-) -> diphosphate(3-) + 1-(5-phospho-beta-D-ribosyl)-ATP(6-)  (cytosol)
   Genes: HAKCLJGL_01890

3. phosphoribosyl-ATP pyrophosphatase, EC 3.6.1.31
   water + 1-(5-phospho-beta-D-ribosyl)-ATP(6-) -> hydron + diphosphate(3-) + 1-(5-phosphonato-beta-D-ribosyl)-5'-AMP(4-)  (cytosol)
   Genes: HAKCLJGL_01883

4. phosphoribosyl-AMP cyclohydrolase, EC 3.5.4.19
   water + 1-(5-phosphonato-beta-D-ribosyl)-5'-AMP(4-) -> 1-(5-phospho-beta-D-ribosyl)-5-[(5-phospho-beta-D-ribosylamino)methylideneamino]imidazole-4-carboxamide(4-)  (cytosol)
   Genes: HAKCLJGL_01883

5. 1-(5-phosphoribosyl)-5-[(5-phosphoribosylamino)methylideneamino)imidazole-4-carboxamide isomerase, EC 5.3.1.16
   1-(5-phospho-beta-D-ribosyl)-5-[(5-phospho-beta-D-ribosylamino)methylideneamino]imidazole-4-carboxamide(4-) <-> 5-[(5-phospho-1-deoxy-D-ribulos-1-ylimino)methylamino]-1-(5-phospho-beta-D-ribosyl)imidazole-4-carboxamide(4-)  (cytosol)
   Genes: HAKCLJGL_01885

6. Imidazole-glycerol-3-phosphate synthase, EC 2.4.2.-, 4.1.3.-, 4.3.2.
   L-glutamine + 5-[(5-phospho-1-deoxy-D-ribulos-1-ylimino)methylamino]-1-(5-phospho-beta-D-ribosyl)imidazole-4-carboxamide(4-) -> 5-amino-1-(5-phospho-D-ribosyl)imidazole-4-carboxamide(2-) + D-erythro-1-(imidazol-4-yl)glycerol 3-phosphate(2-) + L-glutamate(1-) + hydron  (cytosol)
   Genes: HAKCLJGL_01886 and HAKCLJGL_01884

7. imidazoleglycerol-phosphate dehydratase, EC 4.2.1.19
   D-erythro-1-(imidazol-4-yl)glycerol 3-phosphate(2-) -> water + 3-(imidazol-4-yl)-2-oxopropyl phosphate(2-)  (cytosol)
   Genes: HAKCLJGL_01887

8. histidinol-phosphate transaminase, EC 2.6.1.9
   L-glutamate(1-) + 3-(imidazol-4-yl)-2-oxopropyl phosphate(2-) -> 2-oxoglutarate(2-) + L-histidinol phosphate(1-)  (cytosol)
   Genes: HAKCLJGL_01888

9. histidinol-phosphatase
   water + L-histidinol phosphate(1-) -> L-histidinol(1+) + hydrogenphosphate  (cytosol)
   Genes: HAKCLJGL_01887

10. histidinol dehydrogenase, EC 1.1.1.23
   water + L-histidinol(1+) + 2 NAD(1-) -> 3 hydron + L-histidine zwitterion + 2 NADH(2-)  (cytosol)
   Genes: HAKCLJGL_01889

Genes: HAKCLJGL_01890, HAKCLJGL_01889, HAKCLJGL_01887, HAKCLJGL_02992, HAKCLJGL_01883, HAKCLJGL_01885, HAKCLJGL_01888, HAKCLJGL_01886, HAKCLJGL_01884

Subsystem: Histidine Metabolism